Xenobiotics metabolism in Escherichia coli N1
Subsystem of AGORA2 Escherichia coli N1, a genome-scale metabolic model of Escherichia coli N1, version 2.01. It holds 37 reactions and 45 genes.

1. 2-Aryl-2-methylmalonate carboxy-lyase (AMMCL)
   2-Aryl-2-methylmalonate + H+ <-> 2-Arylpropionate + CO2  (cytosol)
   Genes: ECN1_RS10665 or WP_001283500.1

2. alcophosphamide:NAD+ oxidoreductase (APOR)
   Aldophosphamide + H+ + NADH <-> Alcophosphamide + NAD+  (cytosol)
   Genes: WP_000737336.1 or ECN1_RS04865 or ECN1_RS20690 or ECN1_RS01600 or ECN1_RS16325 or WP_000700812.1 or ECN1_RS15490

3. 2-carboxybenzaldehyde dehydrogenase (CBZALDDH)
   H2O + NAD+ + o-Formylbenzoic acid <-> 2 H+ + NADH + Phthalate  (cytosol)
   Genes: ECN1_RS05650 or WP_000799951.1

4. Cyclohexylamine:oxygen oxidoreductase (deaminating) (CHAOR)
   Cyclohexylamine + H2O + O2 -> Cyclohexanone + Hydrogen peroxide + Ammonium  (cytosol)
   Genes: WP_001094470.1 or ECN1_RS09695

5. (1-Hydroxycyclohexan-1-yl)acetyl-CoA cyclohexanone-lyase (HCHACHL)
   (1-Hydroxycyclohexan-1-yl)acetyl-CoA <-> Acetyl-CoA + Cyclohexanone + H+  (cytosol)
   Genes: WP_001013503.1 or ECN1_RS20565

6. cyclohexane-1,2-dione acylhydrolase (decyclizing) (CHDAH)
   6-Oxohexanoate + H+ <-> Cyclohexan-1,2-dione + H2O  (cytosol)
   Genes: ECN1_RS11775

7. cis-2-Chloro-4-carboxymethylenebut-2-en-1,4-olide cis-trans-isomerase (CLCMBCT)
   cis-2-Chlorodienelactone <-> trans-2-Chlorodienelactone  (cytosol)
   Genes: WP_072141605.1 or ECN1_RS11780

8. cis-3-Chloro-2-propene-1-ol:NAD+ oxidoreductase (CLPOR)
   cis-3-Chloro-2-propene-1-ol + NAD+ <-> cis-3-Chloroallyl aldehyde + H+ + NADH  (cytosol)
   Genes: ECN1_RS01600 or ECN1_RS20690 or WP_000737336.1 or ECN1_RS04865 or ECN1_RS15490 or WP_000700812.1 or ECN1_RS16325

9. Cephalosporin-C acetylhdrolase (CSPRNAH)
   Cephalosporin C + H2O <-> Acetate + Deacetylcephalosporin C + H+  (cytosol)
   Genes: WP_072141623.1

10. Malonyl-CoA:3,4-dichloroaniline N-malonyltransferase (DCAMT)
   3,4-Dichloroaniline + Malonyl-CoA <-> N-(3,4-Dichlorophenyl)-malonamate + CoA  (cytosol)
   Genes: WP_000187893.1 or ECN1_RS15565

11. Dichloromethane chloride-lyase (chloride-hydrolysing) (DCMTHCL)
   Dichloromethane + H2O <-> 2 Hydrochloric Acid + formaldehyde  (cytosol)
   Genes: ECN1_RS03890 or ECN1_RS07435 or WP_071528325.1 or WP_000281671.1

12. formaldehyde:NAD+ oxidoreductase (mycothiol-formylating) (FALDOR)
   formaldehyde + Mycothiol + NAD+ <-> H+ + NADH + S-Formylmycothiol  (cytosol)
   Genes: ECN1_RS05650 or WP_000799951.1

13. 5,6-dihydro-5-fluorouracil amidohydrolase (DHFUAH)
   5,6-Dihydro-5-fluorouracil + H2O <-> alpha-Fluoro-beta-ureidopropionic acid + H+  (cytosol)
   Genes: ECN1_RS00385 or ECN1_RS02145

14. 5-deoxy-5-fluorocytidine aminohydrolase (DOFCAH)
   5-Deoxy-5-fluorocytidine + H2O + H+ <-> 5-Deoxy-5-fluorouridine + Ammonium  (cytosol)
   Genes: ECN1_RS19700

15. N-Formimino-L-aspartate iminohydrolase (FASPIH)
   H2O + N-Formimino-L-aspartate <-> N-Formyl-L-aspartate + Ammonium  (cytosol)
   Genes: ECN1_RS19765

16. ATP:5-fluorodeoxyuridine 5-phosphotransferase (FDOUPT)
   5-Fluorodeoxyuridine + ATP <-> 5-Fluorodeoxyuridine monophosphate + ADP  (cytosol)
   Genes: WP_001173669.1

17. ATP:5-fluorouridine 5-phosphotransferase (FUDNPT)
   5-Fluorouridine + ATP <-> 5-Fluorouridine monophosphate + ADP  (cytosol)
   Genes: ECN1_RS08680 or WP_000808397.1

18. 5-fluorouridine monophosphate:diphosphate phospho-alpha-D-ribosyl-transferase (FUMNPRT)
   5-Fluorouracil + H+ + 5-Phospho-alpha-D-ribose 1-diphosphate <-> 5-Fluorouridine monophosphate + Diphosphate  (cytosol)
   Genes: ECN1_RS10925 or WP_000334221.1

19. ATP:guanidinoethyyl-methyl-phosphate phosphotransferase (GEMPPT)
   ATP + Guanidinoethyl methyl phosphate <-> ADP + H+ + N-Phosphoguanidinoethyl methyl phosphate  (cytosol)
   Genes: ECN1_RS10095 or WP_000529576.1

20. 4-Hydroxybenzoylformate carboxy-lyase (HBZLFCL)
   4-Hydroxybenzoylformate + H+ <-> 4-Hydroxybenzaldehyde (iJN746) + CO2  (cytosol)
   Genes: ECN1_RS14040

21. Trichloroethanol:NAD+ Oxidoreductase (HMR_7038), EC 1.1.1.1
   Chloral Hydrate + H+ + NADH -> Trichloroethanol + H2O + NAD+  (cytosol)
   Genes: ECN1_RS01600 or ECN1_RS20690 or WP_000737336.1 or ECN1_RS04865 or ECN1_RS15490 or WP_000700812.1 or ECN1_RS16325

22. 4-Hydroxymethylsalicylaldehyde: NAD+ Oxidoreductase (HMSALDOR)
   2-Hydroxy-4-hydroxymethyl-benzaldehyde + H2O + NAD+ <-> 4-Hydroxymethylsalicylate + 2 H+ + NADH  (cytosol)
   Genes: WP_000799951.1 or ECN1_RS05650

23. 1-Hydroxy-2-naphthaldehyde: NAD+ Oxidoreductase (HNALDOR)
   1-Hydroxy-2-naphthaldehyde + H2O + NAD+ <-> 1-Hydroxy-2-naphthoate + 2 H+ + NADH  (cytosol)
   Genes: WP_000799951.1 or ECN1_RS05650

24. 2-hydroxy-6-oxocyclohexane-1-carbonyl-CoA hydrolase (decyclizing) (HOCHCCOAH)
   6-Oxo-2-hydroxycyclohexane-1-carboxyl-CoA + H2O <-> 3-Hydroxypimelyl-CoA + H+  (cytosol)
   Genes: WP_000419028.1 or ECN1_RS20550 or WP_000425461.1 or ECN1_RS11690

25. 4-hydroxy-5-phenyltetrahydro-1,3-oxazin-2-one:NAD+ oxidoreductase (HPTHOOR)
   4-Hydroxy-5-phenyltetrahydro-1,3-oxazin-2-one + NAD+ <-> 5-Phenyl-1,3-oxazinane-2,4-dione + H+ + NADH  (cytosol)
   Genes: WP_000700812.1 or ECN1_RS15490 or ECN1_RS16325 or ECN1_RS20690 or ECN1_RS01600 or WP_000737336.1 or ECN1_RS04865

26. 3-Isopropylbut-3-enoyl-CoA thioesterase (IPBET)
   3-Isopropylbut-3-enoyl-CoA + H2O <-> 3-Isopropylbut-3-enoic acid + CoA + 2 H+  (cytosol)
   Genes: ECN1_RS20550 or WP_000419028.1 or WP_000425461.1 or ECN1_RS11690

27. 2-Ketocyclohexane-1-carboxyl-CoA Hydrolase (KCHCCOAH)
   2-Oxocyclohexane-1-carbonyl-CoA + H2O <-> 2 H+ + Pimeloyl-CoA  (cytosol)
   Genes: WP_000425461.1 or ECN1_RS20550 or WP_000419028.1 or ECN1_RS11690

28. ATP:5-methyldeoxycytidine-5-phosphate phosphotransferase (MDOCPPT)
   ATP + Deoxy-5-methylcytidylate <-> 5-Methyldeoxycytidine diphosphate + ADP  (cytosol)
   Genes: WP_000224573.1

29. 3-Methylsalicylaldehyde: NAD+ Oxidoreductase (MSALDOR)
   H2O + 2-Hydroxy-3-methylbenzaldehyde + NAD+ <-> 3-Methylsalicylate + 2 H+ + NADH  (cytosol)
   Genes: ECN1_RS05650 or WP_000799951.1

30. 1-Naphthaldehyde: NAD+ Oxidoreductase (NPTHALDOR)
   1-Naphthaldehyde + H2O + NAD+ <-> alpha-Naphthoic acid + 2 H+ + NADH  (cytosol)
   Genes: WP_000799951.1 or ECN1_RS05650

31. 2-Naphthaldehyde: NAD+ Oxidoreductase (NPTHLTOR)
   2-Naphthaldehyde + H2O + NAD+ <-> beta-Naphthoic acid + 2 H+ + NADH  (cytosol)
   Genes: WP_000799951.1 or ECN1_RS05650

32. Penicillin hydrolase (PCNH)
   H2O + Penicillin <-> H+ + Penicilloic acid  (cytosol)
   Genes: ECN1_RS02145 or ECN1_RS00385

33. Penicillin G Hydrolase (PNCLNH)
   H2O + Penicillin G -> Benzylpenicilloic acid + H+  (cytosol)
   Genes: ECN1_RS02145 or ECN1_RS00385

34. 2-phenyl-1,3-propanediol monocarbamate:NAD+ oxidoreductase (PPDMCOR)
   2-Phenyl-1,3-propanediol monocarbamate + NAD+ <-> 3-Carbamoyl-2-phenylpropionaldehyde + H+ + NADH  (cytosol)
   Genes: ECN1_RS20690 or ECN1_RS01600 or ECN1_RS04865 or WP_000737336.1 or WP_000700812.1 or ECN1_RS15490 or ECN1_RS16325

35. trans-3-Chloro-2-propene-1-ol:NAD+ oxidoreductase (TCLPOR)
   NAD+ + trans-3-Chloro-2-propene-1-ol <-> H+ + NADH + trans-3-Chloroallyl aldehyde  (cytosol)
   Genes: WP_000700812.1 or ECN1_RS16325 or ECN1_RS15490 or ECN1_RS04865 or WP_000737336.1 or ECN1_RS01600 or ECN1_RS20690

36. 6-thioinosine 5-monophosphate:NAD+ oxidoreductase (TIMNPOR)
   6-Thioinosine 5-monophosphate + H2O + NAD+ <-> 6-Thioxanthine 5-monophosphate + H+ + NADH  (cytosol)
   Genes: WP_001349975.1

37. ATP:viomycin O-phosphotransferase (VMCNPT)
   ATP + Viomycin <-> ADP + H+ + O-Phosphoviomycin  (cytosol)
   Genes: WP_000002907.1 or ECN1_RS02705

Genes: ECN1_RS10665, WP_001283500.1, WP_000737336.1, ECN1_RS04865, ECN1_RS20690, ECN1_RS01600, ECN1_RS16325, WP_000700812.1, ECN1_RS15490, ECN1_RS05650, WP_000799951.1, WP_001094470.1, ECN1_RS09695, ECN1_RS11775, WP_072141605.1, ECN1_RS11780, WP_072141623.1, WP_000187893.1, ECN1_RS15565, ECN1_RS03890, ECN1_RS07435, WP_071528325.1, WP_000281671.1, ECN1_RS00385, ECN1_RS02145, ECN1_RS19700, ECN1_RS19765, WP_001173669.1, ECN1_RS08680, WP_000808397.1, ECN1_RS10925, WP_000334221.1, ECN1_RS10095, WP_000529576.1, ECN1_RS14040, WP_001013503.1, ECN1_RS20565, WP_000419028.1, ECN1_RS20550, WP_000425461.1, ECN1_RS11690, WP_000224573.1, WP_001349975.1, WP_000002907.1, ECN1_RS02705